Model Exported from COBRA Toolbox (emilpaulitz/PCM): MetaCyc:pentose phosphate pathway (oxidative branch) I
Organism: an organism or community that the file does not name
3 reactions and 3 genes.

- NADP+ + D-Glucose 6-phosphate -> NADPH + 3 H+, proton + Glucono-delta-lactone-6-phosphate in the chloroplast. D-glucose-6-phosphate:NADP+ 1-oxidoreductase (EC 1.1.1.49), encoded by KI387_024943 or lcl_JAHRHJ020000005.1_prot_KAH9316316.1_2909.
- NAD+ + 6-Phospho-D-gluconate <-> NADH + CO2, carbon dioxide + Ribulose 5-phosphate in the chloroplast. 6PG dehydrogenase (EC 1.1.1.44), encoded by lcl_JAHRHJ020000010.1_prot_KAH9296789.1_48.
- NADP+ + 6-Phospho-D-gluconate <-> NADPH + CO2, carbon dioxide + Ribulose 5-phosphate in the chloroplast. 6PG dehydrogenase (EC 1.1.1.44), encoded by lcl_JAHRHJ020000010.1_prot_KAH9296789.1_48.

Genes: KI387_024943, lcl_JAHRHJ020000005.1_prot_KAH9316316.1_2909, lcl_JAHRHJ020000010.1_prot_KAH9296789.1_48